One subsystem of iNJ661 (mtefagh/sparseQFCA.jl), a genome-scale metabolic model of Mycobacterium tuberculosis H37Rv: 3 reactions and 14 genes.
The model file names no subsystems; reactions are grouped by the subsystem or pathway that their identifiers have in BiGG, VMH, KEGG or MetaCyc, so a group may be only a fragment of its pathway.

reaction | equation | compartment | EC | gene rule | PMID
L-alanine transaminase | 5.55112e-15 C'-(3-Indolyl)-glycerol 3-phosphate [cytosol] + 2-Oxoglutarate [cytosol] + L-Alanine [cytosol] + 67.9632 ATP C10H12N5O13P3 [cytosol] + 2.22045e-16 (E,E,E,E,E,E,E,Z,Z) Decaprenyl diphosphate [cytosol] + 3.0334 DUMP C9H11N2O8P [cytosol] + 1.92439e-15 Farnesyl diphosphate [cytosol] + 1.67451 D-Glucose 6-phosphate [cytosol] + 0.00152176 GTP C10H12N5O14P3 [cytosol] + 1.56171e-14 Isopentenyl diphosphate [cytosol] + 15.5208 5-Phospho-alpha-D-ribose 1-diphosphate [cytosol] + 6.41479e-17 L-Serine [cytosol] + 5.55112e-17 Sulfate [cytosol] + 4.44089e-16 L-Threonine [cytosol] + 101.489 Reduced thioredoxin [cytosol] + 0.896226 L-Tryptophan [cytosol] + 1.67451 UDPglucose [cytosol] + 64.9283 UMP C9H11N2O9P [cytosol] + 0.00152176 Uridine [cytosol] + 98.8357 UTP C9H11N2O15P3 [cytosol] + 15.5208 Xanthine [cytosol] <-> 67.9632 ADP C10H12N5O10P2 [cytosol] + 5.55112e-17 Adenosine 5'-phosphosulfate [cytosol] + 5.68619 DUDP C9H11N2O11P2 [cytosol] + 98.8357 DUTP C9H11N2O14P3 [cytosol] + 5.55112e-15 Glyceraldehyde 3-phosphate [cytosol] + 0.00152176 GDP C10H12N5O11P2 [cytosol] + L-Glutamate [cytosol] + 101.489 H2O [cytosol] + 0.779803 H+ [cytosol] + 0.896226 H+ [extracellular space] + 5.48697e-15 Indole [cytosol] + 4.996e-16 Phosphate [cytosol] + 15.5208 Diphosphate [cytosol] + Pyruvate [cytosol] + 4.44089e-16 L-Threonine [extracellular space] + 101.489 Oxidized thioredoxin [cytosol] + 1.67451 Alpha,alpha'-Trehalose 6-phosphate [cytosol] + 4.44089e-16 Trehalose [cytosol] + 0.896226 L-Tryptophan [extracellular space] + 2.14643e-15 Undecaprenyl diphosphate [cytosol] + 63.9515 UDP C9H11N2O12P2 [cytosol] + 15.5208 Xanthosine 5'-phosphate [cytosol] | several | 2.6.1.2 | nrdZ and nrdF1 and cysD and Rv1286 and Rv3737 and otsB1 and otsB2 and otsA and trpB and trpA and trpB and trpA and Rv2361c and cmk | -
L-asparaginase | 2.40294 C'-(3-Indolyl)-glycerol 3-phosphate [cytosol] + L-Asparagine [cytosol] + 136.799 ATP C10H12N5O13P3 [cytosol] + (E,E,E,E,E,E,E,Z,Z) Decaprenyl diphosphate [cytosol] + 1.49143 DUMP C9H11N2O8P [cytosol] + 87.6563 Farnesyl diphosphate [cytosol] + 12.8544 D-Glucose 6-phosphate [cytosol] + 2.85391 GTP C10H12N5O14P3 [cytosol] + 20.1894 H+ [cytosol] + 119.512 Indole [cytosol] + 702.25 Isopentenyl diphosphate [cytosol] + 15.4479 5-Phospho-alpha-D-ribose 1-diphosphate [cytosol] + 121.915 L-Serine [cytosol] + 2.85364 Sulfate [cytosol] + 1.78029e-16 L-Threonine [cytosol] + 14.0158 Reduced thioredoxin [cytosol] + 12.8544 UDPglucose [cytosol] + 132.454 UMP C9H11N2O9P [cytosol] + 0.000261039 Uridine [cytosol] + 2 UTP C9H11N2O15P3 [cytosol] + 15.4479 Xanthine [cytosol] -> 133.945 ADP C10H12N5O10P2 [cytosol] + 2.85364 Adenosine 5'-phosphosulfate [cytosol] + L-Aspartate [cytosol] + 13.5072 DUDP C9H11N2O11P2 [cytosol] + 2 DUTP C9H11N2O14P3 [cytosol] + 2.40294 Glyceraldehyde 3-phosphate [cytosol] + 2.85391 GDP C10H12N5O11P2 [cytosol] + 131.133 H2O [cytosol] + 33.044 H+ [extracellular space] + Ammonium [cytosol] + 3.79721 Phosphate [cytosol] + 720.552 Diphosphate [cytosol] + 1.78029e-16 L-Threonine [extracellular space] + 14.0158 Oxidized thioredoxin [cytosol] + 11.9108 Alpha,alpha'-Trehalose 6-phosphate [cytosol] + 0.943566 Trehalose [cytosol] + 88.8705 L-Tryptophan [cytosol] + 33.044 L-Tryptophan [extracellular space] + 88.6563 Undecaprenyl diphosphate [cytosol] + 133.293 UDP C9H11N2O12P2 [cytosol] + 15.4479 Xanthosine 5'-phosphate [cytosol] | several | 3.5.1.1, 3.5.1.38, 3.5.5.4 | ansA and nrdZ and nrdF1 and cysD and Rv1286 and Rv3737 and otsB1 and otsB2 and otsA and trpB and trpA and trpB and trpA and Rv2361c and cmk | -
L-aspartate oxidase | 1.49325e-13 C'-(3-Indolyl)-glycerol 3-phosphate [cytosol] + L-Aspartate [cytosol] + 53.977 ATP C10H12N5O13P3 [cytosol] + 27.8799 DUMP C9H11N2O8P [cytosol] + 102.125 Farnesyl diphosphate [cytosol] + 0.848743 D-Glucose 6-phosphate [cytosol] + 0.600927 GTP C10H12N5O14P3 [cytosol] + 41.8026 H+ [cytosol] + 817 Isopentenyl diphosphate [cytosol] + O2 [cytosol] + 2.65833 5-Phospho-alpha-D-ribose 1-diphosphate [cytosol] + 9.94268e-18 L-Serine [cytosol] + 0.5825 Sulfate [cytosol] + L-Threonine [cytosol] + 85.6221 Reduced thioredoxin [cytosol] + 41.6698 L-Tryptophan [cytosol] + 0.848743 UDPglucose [cytosol] + 25.4962 UMP C9H11N2O9P [cytosol] + 0.0184268 Uridine [cytosol] + 77.5357 UTP C9H11N2O15P3 [cytosol] + 2.65833 Xanthine [cytosol] -> 53.3945 ADP C10H12N5O10P2 [cytosol] + 0.5825 Adenosine 5'-phosphosulfate [cytosol] + 35.9663 DUDP C9H11N2O11P2 [cytosol] + 77.5357 DUTP C9H11N2O14P3 [cytosol] + 1.49325e-13 Glyceraldehyde 3-phosphate [cytosol] + 0.600927 GDP C10H12N5O11P2 [cytosol] + Hydrogen peroxide [cytosol] + 84.0335 H2O [cytosol] + 42.6698 H+ [extracellular space] + 1.49315e-13 Indole [cytosol] + Ammonium [cytosol] + Oxaloacetate [cytosol] + 0.588605 Phosphate [cytosol] + 820.241 Diphosphate [cytosol] + L-Threonine [extracellular space] + 85.6221 Oxidized thioredoxin [cytosol] + 0.842639 Alpha,alpha'-Trehalose 6-phosphate [cytosol] + 0.0061043 Trehalose [cytosol] + 41.6698 L-Tryptophan [extracellular space] + 102.125 Undecaprenyl diphosphate [cytosol] + 18.2769 UDP C9H11N2O12P2 [cytosol] + 2.65833 Xanthosine 5'-phosphate [cytosol] | several | 1.4.3.16, 1.4.3.2 | nadB and nrdZ and nrdF1 and cysD and Rv1286 and Rv3737 and otsB1 and otsB2 and otsA and trpB and trpA and trpB and trpA and cmk | -

Genes: nrdZ, nrdF1, cysD, Rv1286, Rv3737, otsB1, otsB2, otsA, trpB, trpA, Rv2361c, cmk, ansA, nadB

Subsystem: Alanine and Aspartate Metabolism